Reactions with no subsystem in an organism or community that the file does not name (part 84 of 106)
Subsystem of modelKMX_Hemoglobin (edkerk/pcSecYeastSpecies), a genome-scale metabolic model of an organism or community that the file does not name. It holds 17128 reactions and 738 genes.

15458. r_KLMA_60074_peptide_translation
   1165 ATP + 2330 H2O + 1165 GTP + 42 Val-tRNA(Val) + 53 Ile-tRNA(Ile) + 67 Leu-tRNA(Leu) + 10 Trp-tRNA(Trp) + 14 Met-tRNA(Met) + 8 Cys-tRNA(Cys) + 7 His-tRNA(His) + 33 Tyr-tRNA(Tyr) + 51 Ala-tRNA(Ala) + 21 Asn-tRNA(Asn) + 6 Gln-tRNA(Gln) + 47 Gly-tRNA(Gly) + 41 Lys-tRNA(Lys) + 39 Phe-tRNA(Phe) + 22 Pro-tRNA(Pro) + 42 Ser-tRNA(Ser) + 20 Thr-tRNA(Thr) + 24 Asp-tRNA(Asp) + 14 s_0428 + 21 s_0748 -> 2330 H+ + 1165 ADP + 2330 phosphate + 1165 GDP + 42 tRNA(Val), cytoplasmic + 53 tRNA(Ile), cytoplasmic + 67 tRNA(Leu), cytoplasmic + 10 tRNA(Trp), cytoplasmic + 14 tRNA(Met), cytoplasmic + 8 tRNA(Cys), cytoplasmic + 7 tRNA(His), cytoplasmic + 33 tRNA(Tyr), cytoplasmic + 51 tRNA(Ala), cytoplasmic + 21 tRNA(Asn), cytoplasmic + 6 tRNA(Gln), cytoplasmic + 47 tRNA(Gly), cytoplasmic + 41 tRNA(Lys), cytoplasmic + 39 tRNA(Phe), cytoplasmic + 22 tRNA(Pro), cytoplasmic + 42 tRNA(Ser), cytoplasmic + 20 tRNA(Thr), cytoplasmic + 24 tRNA(Asp), cytoplasmic + KLMA 60074 peptide + 14 s_1583 + 21 s_1591  (cytoplasm)

15459. r_KLMA_60075_peptide_translation
   1131 ATP + 2262 H2O + 1131 GTP + 46 Val-tRNA(Val) + 34 Ile-tRNA(Ile) + 57 Leu-tRNA(Leu) + 7 Trp-tRNA(Trp) + 11 Met-tRNA(Met) + 5 Cys-tRNA(Cys) + 12 His-tRNA(His) + 17 Tyr-tRNA(Tyr) + 44 Ala-tRNA(Ala) + 26 Asn-tRNA(Asn) + 22 Gln-tRNA(Gln) + 42 Gly-tRNA(Gly) + 36 Lys-tRNA(Lys) + 23 Phe-tRNA(Phe) + 28 Pro-tRNA(Pro) + 36 Ser-tRNA(Ser) + 40 Thr-tRNA(Thr) + 28 Asp-tRNA(Asp) + 17 s_0428 + 34 s_0748 -> 2262 H+ + 1131 ADP + 2262 phosphate + 1131 GDP + 46 tRNA(Val), cytoplasmic + 34 tRNA(Ile), cytoplasmic + 57 tRNA(Leu), cytoplasmic + 7 tRNA(Trp), cytoplasmic + 11 tRNA(Met), cytoplasmic + 5 tRNA(Cys), cytoplasmic + 12 tRNA(His), cytoplasmic + 17 tRNA(Tyr), cytoplasmic + 44 tRNA(Ala), cytoplasmic + 26 tRNA(Asn), cytoplasmic + 22 tRNA(Gln), cytoplasmic + 42 tRNA(Gly), cytoplasmic + 36 tRNA(Lys), cytoplasmic + 23 tRNA(Phe), cytoplasmic + 28 tRNA(Pro), cytoplasmic + 36 tRNA(Ser), cytoplasmic + 40 tRNA(Thr), cytoplasmic + 28 tRNA(Asp), cytoplasmic + KLMA 60075 peptide + 17 s_1583 + 34 s_1591  (cytoplasm)

15460. r_KLMA_60077_peptide_translation
   211 ATP + 422 H2O + 211 GTP + 12 Val-tRNA(Val) + 6 Ile-tRNA(Ile) + 5 Leu-tRNA(Leu) + Trp-tRNA(Trp) + 5 Met-tRNA(Met) + 2 Cys-tRNA(Cys) + 2 Tyr-tRNA(Tyr) + 16 Ala-tRNA(Ala) + 5 Asn-tRNA(Asn) + 2 Gln-tRNA(Gln) + 5 Gly-tRNA(Gly) + 10 Lys-tRNA(Lys) + 7 Phe-tRNA(Phe) + 4 Pro-tRNA(Pro) + 5 Ser-tRNA(Ser) + 4 Thr-tRNA(Thr) + 8 Asp-tRNA(Asp) + s_0428 + 5 s_0748 -> 422 H+ + 211 ADP + 422 phosphate + 211 GDP + 12 tRNA(Val), cytoplasmic + 6 tRNA(Ile), cytoplasmic + 5 tRNA(Leu), cytoplasmic + tRNA(Trp), cytoplasmic + 5 tRNA(Met), cytoplasmic + 2 tRNA(Cys), cytoplasmic + 2 tRNA(Tyr), cytoplasmic + 16 tRNA(Ala), cytoplasmic + 5 tRNA(Asn), cytoplasmic + 2 tRNA(Gln), cytoplasmic + 5 tRNA(Gly), cytoplasmic + 10 tRNA(Lys), cytoplasmic + 7 tRNA(Phe), cytoplasmic + 4 tRNA(Pro), cytoplasmic + 5 tRNA(Ser), cytoplasmic + 4 tRNA(Thr), cytoplasmic + 8 tRNA(Asp), cytoplasmic + KLMA 60077 peptide + s_1583 + 5 s_1591  (cytoplasm)

15461. r_KLMA_60078_peptide_translation
   617 ATP + 1234 H2O + 617 GTP + 27 Val-tRNA(Val) + 19 Ile-tRNA(Ile) + 32 Leu-tRNA(Leu) + 2 Trp-tRNA(Trp) + 8 Met-tRNA(Met) + 5 Cys-tRNA(Cys) + 3 His-tRNA(His) + 9 Tyr-tRNA(Tyr) + 30 Ala-tRNA(Ala) + 10 Asn-tRNA(Asn) + 19 Gln-tRNA(Gln) + 25 Gly-tRNA(Gly) + 26 Lys-tRNA(Lys) + 9 Phe-tRNA(Phe) + 9 Pro-tRNA(Pro) + 9 Ser-tRNA(Ser) + 16 Thr-tRNA(Thr) + 19 Asp-tRNA(Asp) + 7 s_0428 + 24 s_0748 -> 1234 H+ + 617 ADP + 1234 phosphate + 617 GDP + 27 tRNA(Val), cytoplasmic + 19 tRNA(Ile), cytoplasmic + 32 tRNA(Leu), cytoplasmic + 2 tRNA(Trp), cytoplasmic + 8 tRNA(Met), cytoplasmic + 5 tRNA(Cys), cytoplasmic + 3 tRNA(His), cytoplasmic + 9 tRNA(Tyr), cytoplasmic + 30 tRNA(Ala), cytoplasmic + 10 tRNA(Asn), cytoplasmic + 19 tRNA(Gln), cytoplasmic + 25 tRNA(Gly), cytoplasmic + 26 tRNA(Lys), cytoplasmic + 9 tRNA(Phe), cytoplasmic + 9 tRNA(Pro), cytoplasmic + 9 tRNA(Ser), cytoplasmic + 16 tRNA(Thr), cytoplasmic + 19 tRNA(Asp), cytoplasmic + KLMA 60078 peptide + 7 s_1583 + 24 s_1591  (cytoplasm)

15462. r_KLMA_60082_peptide_translation
   417 ATP + 834 H2O + 417 GTP + 10 Val-tRNA(Val) + 17 Ile-tRNA(Ile) + 19 Leu-tRNA(Leu) + 2 Trp-tRNA(Trp) + 10 Met-tRNA(Met) + 8 Cys-tRNA(Cys) + 4 His-tRNA(His) + 8 Tyr-tRNA(Tyr) + 19 Ala-tRNA(Ala) + 9 Asn-tRNA(Asn) + 4 Gln-tRNA(Gln) + 16 Gly-tRNA(Gly) + 8 Lys-tRNA(Lys) + 4 Phe-tRNA(Phe) + 10 Pro-tRNA(Pro) + 12 Ser-tRNA(Ser) + 10 Thr-tRNA(Thr) + 11 Asp-tRNA(Asp) + 12 s_0428 + 15 s_0748 -> 834 H+ + 417 ADP + 834 phosphate + 417 GDP + 10 tRNA(Val), cytoplasmic + 17 tRNA(Ile), cytoplasmic + 19 tRNA(Leu), cytoplasmic + 2 tRNA(Trp), cytoplasmic + 10 tRNA(Met), cytoplasmic + 8 tRNA(Cys), cytoplasmic + 4 tRNA(His), cytoplasmic + 8 tRNA(Tyr), cytoplasmic + 19 tRNA(Ala), cytoplasmic + 9 tRNA(Asn), cytoplasmic + 4 tRNA(Gln), cytoplasmic + 16 tRNA(Gly), cytoplasmic + 8 tRNA(Lys), cytoplasmic + 4 tRNA(Phe), cytoplasmic + 10 tRNA(Pro), cytoplasmic + 12 tRNA(Ser), cytoplasmic + 10 tRNA(Thr), cytoplasmic + 11 tRNA(Asp), cytoplasmic + KLMA 60082 peptide + 12 s_1583 + 15 s_1591  (cytoplasm)

15463. r_KLMA_60086_peptide_translation
   685 ATP + 1370 H2O + 685 GTP + 18 Val-tRNA(Val) + 16 Ile-tRNA(Ile) + 38 Leu-tRNA(Leu) + Trp-tRNA(Trp) + 5 Met-tRNA(Met) + 14 His-tRNA(His) + 18 Tyr-tRNA(Tyr) + 16 Ala-tRNA(Ala) + 16 Asn-tRNA(Asn) + 14 Gln-tRNA(Gln) + 16 Gly-tRNA(Gly) + 27 Lys-tRNA(Lys) + 25 Phe-tRNA(Phe) + 18 Pro-tRNA(Pro) + 33 Ser-tRNA(Ser) + 11 Thr-tRNA(Thr) + 19 Asp-tRNA(Asp) + 16 s_0428 + 21 s_0748 -> 1370 H+ + 685 ADP + 1370 phosphate + 685 GDP + 18 tRNA(Val), cytoplasmic + 16 tRNA(Ile), cytoplasmic + 38 tRNA(Leu), cytoplasmic + tRNA(Trp), cytoplasmic + 5 tRNA(Met), cytoplasmic + 14 tRNA(His), cytoplasmic + 18 tRNA(Tyr), cytoplasmic + 16 tRNA(Ala), cytoplasmic + 16 tRNA(Asn), cytoplasmic + 14 tRNA(Gln), cytoplasmic + 16 tRNA(Gly), cytoplasmic + 27 tRNA(Lys), cytoplasmic + 25 tRNA(Phe), cytoplasmic + 18 tRNA(Pro), cytoplasmic + 33 tRNA(Ser), cytoplasmic + 11 tRNA(Thr), cytoplasmic + 19 tRNA(Asp), cytoplasmic + KLMA 60086 peptide + 16 s_1583 + 21 s_1591  (cytoplasm)

15464. r_KLMA_60087_peptide_translation
   1899 ATP + 3798 H2O + 1899 GTP + 73 Val-tRNA(Val) + 73 Ile-tRNA(Ile) + 76 Leu-tRNA(Leu) + 3 Trp-tRNA(Trp) + 21 Met-tRNA(Met) + 9 Cys-tRNA(Cys) + 19 His-tRNA(His) + 17 Tyr-tRNA(Tyr) + 91 Ala-tRNA(Ala) + 43 Asn-tRNA(Asn) + 24 Gln-tRNA(Gln) + 84 Gly-tRNA(Gly) + 68 Lys-tRNA(Lys) + 36 Phe-tRNA(Phe) + 47 Pro-tRNA(Pro) + 51 Ser-tRNA(Ser) + 51 Thr-tRNA(Thr) + 53 Asp-tRNA(Asp) + 42 s_0428 + 68 s_0748 -> 3798 H+ + 1899 ADP + 3798 phosphate + 1899 GDP + 73 tRNA(Val), cytoplasmic + 73 tRNA(Ile), cytoplasmic + 76 tRNA(Leu), cytoplasmic + 3 tRNA(Trp), cytoplasmic + 21 tRNA(Met), cytoplasmic + 9 tRNA(Cys), cytoplasmic + 19 tRNA(His), cytoplasmic + 17 tRNA(Tyr), cytoplasmic + 91 tRNA(Ala), cytoplasmic + 43 tRNA(Asn), cytoplasmic + 24 tRNA(Gln), cytoplasmic + 84 tRNA(Gly), cytoplasmic + 68 tRNA(Lys), cytoplasmic + 36 tRNA(Phe), cytoplasmic + 47 tRNA(Pro), cytoplasmic + 51 tRNA(Ser), cytoplasmic + 51 tRNA(Thr), cytoplasmic + 53 tRNA(Asp), cytoplasmic + KLMA 60087 peptide + 42 s_1583 + 68 s_1591  (cytoplasm)

15465. r_KLMA_60090_peptide_translation
   871 ATP + 1742 H2O + 871 GTP + 20 Val-tRNA(Val) + 13 Ile-tRNA(Ile) + 35 Leu-tRNA(Leu) + 3 Trp-tRNA(Trp) + 7 Met-tRNA(Met) + 4 Cys-tRNA(Cys) + 9 His-tRNA(His) + 10 Tyr-tRNA(Tyr) + 21 Ala-tRNA(Ala) + 14 Asn-tRNA(Asn) + 19 Gln-tRNA(Gln) + 20 Gly-tRNA(Gly) + 44 Lys-tRNA(Lys) + 18 Phe-tRNA(Phe) + 21 Pro-tRNA(Pro) + 41 Ser-tRNA(Ser) + 25 Thr-tRNA(Thr) + 45 Asp-tRNA(Asp) + 29 s_0428 + 37 s_0748 -> 1742 H+ + 871 ADP + 1742 phosphate + 871 GDP + 20 tRNA(Val), cytoplasmic + 13 tRNA(Ile), cytoplasmic + 35 tRNA(Leu), cytoplasmic + 3 tRNA(Trp), cytoplasmic + 7 tRNA(Met), cytoplasmic + 4 tRNA(Cys), cytoplasmic + 9 tRNA(His), cytoplasmic + 10 tRNA(Tyr), cytoplasmic + 21 tRNA(Ala), cytoplasmic + 14 tRNA(Asn), cytoplasmic + 19 tRNA(Gln), cytoplasmic + 20 tRNA(Gly), cytoplasmic + 44 tRNA(Lys), cytoplasmic + 18 tRNA(Phe), cytoplasmic + 21 tRNA(Pro), cytoplasmic + 41 tRNA(Ser), cytoplasmic + 25 tRNA(Thr), cytoplasmic + 45 tRNA(Asp), cytoplasmic + KLMA 60090 peptide + 29 s_1583 + 37 s_1591  (cytoplasm)

15466. r_KLMA_60091_peptide_translation
   381 ATP + 762 H2O + 381 GTP + 23 Val-tRNA(Val) + 7 Ile-tRNA(Ile) + 14 Leu-tRNA(Leu) + 4 Trp-tRNA(Trp) + 8 Met-tRNA(Met) + 5 Cys-tRNA(Cys) + 6 His-tRNA(His) + 6 Tyr-tRNA(Tyr) + 11 Ala-tRNA(Ala) + 9 Asn-tRNA(Asn) + 8 Gln-tRNA(Gln) + 11 Gly-tRNA(Gly) + 15 Lys-tRNA(Lys) + 8 Phe-tRNA(Phe) + 10 Pro-tRNA(Pro) + 11 Ser-tRNA(Ser) + 5 Thr-tRNA(Thr) + 12 Asp-tRNA(Asp) + 7 s_0428 + 10 s_0748 -> 762 H+ + 381 ADP + 762 phosphate + 381 GDP + 23 tRNA(Val), cytoplasmic + 7 tRNA(Ile), cytoplasmic + 14 tRNA(Leu), cytoplasmic + 4 tRNA(Trp), cytoplasmic + 8 tRNA(Met), cytoplasmic + 5 tRNA(Cys), cytoplasmic + 6 tRNA(His), cytoplasmic + 6 tRNA(Tyr), cytoplasmic + 11 tRNA(Ala), cytoplasmic + 9 tRNA(Asn), cytoplasmic + 8 tRNA(Gln), cytoplasmic + 11 tRNA(Gly), cytoplasmic + 15 tRNA(Lys), cytoplasmic + 8 tRNA(Phe), cytoplasmic + 10 tRNA(Pro), cytoplasmic + 11 tRNA(Ser), cytoplasmic + 5 tRNA(Thr), cytoplasmic + 12 tRNA(Asp), cytoplasmic + KLMA 60091 peptide + 7 s_1583 + 10 s_1591  (cytoplasm)

15467. r_KLMA_60104_peptide_translation
   901 ATP + 1802 H2O + 901 GTP + 24 Val-tRNA(Val) + 21 Ile-tRNA(Ile) + 57 Leu-tRNA(Leu) + 6 Trp-tRNA(Trp) + 11 Met-tRNA(Met) + 5 Cys-tRNA(Cys) + 4 His-tRNA(His) + 12 Tyr-tRNA(Tyr) + 34 Ala-tRNA(Ala) + 29 Asn-tRNA(Asn) + 27 Gln-tRNA(Gln) + 14 Gly-tRNA(Gly) + 34 Lys-tRNA(Lys) + 16 Phe-tRNA(Phe) + 15 Pro-tRNA(Pro) + 41 Ser-tRNA(Ser) + 33 Thr-tRNA(Thr) + 18 Asp-tRNA(Asp) + 11 s_0428 + 38 s_0748 -> 1802 H+ + 901 ADP + 1802 phosphate + 901 GDP + 24 tRNA(Val), cytoplasmic + 21 tRNA(Ile), cytoplasmic + 57 tRNA(Leu), cytoplasmic + 6 tRNA(Trp), cytoplasmic + 11 tRNA(Met), cytoplasmic + 5 tRNA(Cys), cytoplasmic + 4 tRNA(His), cytoplasmic + 12 tRNA(Tyr), cytoplasmic + 34 tRNA(Ala), cytoplasmic + 29 tRNA(Asn), cytoplasmic + 27 tRNA(Gln), cytoplasmic + 14 tRNA(Gly), cytoplasmic + 34 tRNA(Lys), cytoplasmic + 16 tRNA(Phe), cytoplasmic + 15 tRNA(Pro), cytoplasmic + 41 tRNA(Ser), cytoplasmic + 33 tRNA(Thr), cytoplasmic + 18 tRNA(Asp), cytoplasmic + KLMA 60104 peptide + 11 s_1583 + 38 s_1591  (cytoplasm)

15468. r_KLMA_60113_peptide_translation
   837 ATP + 1674 H2O + 837 GTP + 28 Val-tRNA(Val) + 38 Ile-tRNA(Ile) + 55 Leu-tRNA(Leu) + 20 Trp-tRNA(Trp) + 6 Met-tRNA(Met) + 6 Cys-tRNA(Cys) + 8 His-tRNA(His) + 27 Tyr-tRNA(Tyr) + 22 Ala-tRNA(Ala) + 18 Asn-tRNA(Asn) + 15 Gln-tRNA(Gln) + 15 Gly-tRNA(Gly) + 18 Lys-tRNA(Lys) + 37 Phe-tRNA(Phe) + 20 Pro-tRNA(Pro) + 32 Ser-tRNA(Ser) + 25 Thr-tRNA(Thr) + 10 Asp-tRNA(Asp) + 10 s_0428 + 8 s_0748 -> 1674 H+ + 837 ADP + 1674 phosphate + 837 GDP + 28 tRNA(Val), cytoplasmic + 38 tRNA(Ile), cytoplasmic + 55 tRNA(Leu), cytoplasmic + 20 tRNA(Trp), cytoplasmic + 6 tRNA(Met), cytoplasmic + 6 tRNA(Cys), cytoplasmic + 8 tRNA(His), cytoplasmic + 27 tRNA(Tyr), cytoplasmic + 22 tRNA(Ala), cytoplasmic + 18 tRNA(Asn), cytoplasmic + 15 tRNA(Gln), cytoplasmic + 15 tRNA(Gly), cytoplasmic + 18 tRNA(Lys), cytoplasmic + 37 tRNA(Phe), cytoplasmic + 20 tRNA(Pro), cytoplasmic + 32 tRNA(Ser), cytoplasmic + 25 tRNA(Thr), cytoplasmic + 10 tRNA(Asp), cytoplasmic + KLMA 60113 peptide + 10 s_1583 + 8 s_1591  (cytoplasm)

15469. r_KLMA_60114_peptide_translation
   845 ATP + 1690 H2O + 845 GTP + 29 Val-tRNA(Val) + 22 Ile-tRNA(Ile) + 51 Leu-tRNA(Leu) + Trp-tRNA(Trp) + 9 Met-tRNA(Met) + 4 Cys-tRNA(Cys) + 11 His-tRNA(His) + 12 Tyr-tRNA(Tyr) + 35 Ala-tRNA(Ala) + 22 Asn-tRNA(Asn) + 12 Gln-tRNA(Gln) + 24 Gly-tRNA(Gly) + 28 Lys-tRNA(Lys) + 14 Phe-tRNA(Phe) + 27 Pro-tRNA(Pro) + 30 Ser-tRNA(Ser) + 16 Thr-tRNA(Thr) + 25 Asp-tRNA(Asp) + 23 s_0428 + 27 s_0748 -> 1690 H+ + 845 ADP + 1690 phosphate + 845 GDP + 29 tRNA(Val), cytoplasmic + 22 tRNA(Ile), cytoplasmic + 51 tRNA(Leu), cytoplasmic + tRNA(Trp), cytoplasmic + 9 tRNA(Met), cytoplasmic + 4 tRNA(Cys), cytoplasmic + 11 tRNA(His), cytoplasmic + 12 tRNA(Tyr), cytoplasmic + 35 tRNA(Ala), cytoplasmic + 22 tRNA(Asn), cytoplasmic + 12 tRNA(Gln), cytoplasmic + 24 tRNA(Gly), cytoplasmic + 28 tRNA(Lys), cytoplasmic + 14 tRNA(Phe), cytoplasmic + 27 tRNA(Pro), cytoplasmic + 30 tRNA(Ser), cytoplasmic + 16 tRNA(Thr), cytoplasmic + 25 tRNA(Asp), cytoplasmic + KLMA 60114 peptide + 23 s_1583 + 27 s_1591  (cytoplasm)

15470. r_KLMA_60125_peptide_translation
   999 ATP + 1998 H2O + 999 GTP + 43 Val-tRNA(Val) + 26 Ile-tRNA(Ile) + 37 Leu-tRNA(Leu) + 4 Trp-tRNA(Trp) + 12 Met-tRNA(Met) + 10 Cys-tRNA(Cys) + 5 His-tRNA(His) + 15 Tyr-tRNA(Tyr) + 58 Ala-tRNA(Ala) + 21 Asn-tRNA(Asn) + 14 Gln-tRNA(Gln) + 39 Gly-tRNA(Gly) + 32 Lys-tRNA(Lys) + 22 Phe-tRNA(Phe) + 23 Pro-tRNA(Pro) + 24 Ser-tRNA(Ser) + 41 Thr-tRNA(Thr) + 20 Asp-tRNA(Asp) + 18 s_0428 + 35 s_0748 -> 1998 H+ + 999 ADP + 1998 phosphate + 999 GDP + 43 tRNA(Val), cytoplasmic + 26 tRNA(Ile), cytoplasmic + 37 tRNA(Leu), cytoplasmic + 4 tRNA(Trp), cytoplasmic + 12 tRNA(Met), cytoplasmic + 10 tRNA(Cys), cytoplasmic + 5 tRNA(His), cytoplasmic + 15 tRNA(Tyr), cytoplasmic + 58 tRNA(Ala), cytoplasmic + 21 tRNA(Asn), cytoplasmic + 14 tRNA(Gln), cytoplasmic + 39 tRNA(Gly), cytoplasmic + 32 tRNA(Lys), cytoplasmic + 22 tRNA(Phe), cytoplasmic + 23 tRNA(Pro), cytoplasmic + 24 tRNA(Ser), cytoplasmic + 41 tRNA(Thr), cytoplasmic + 20 tRNA(Asp), cytoplasmic + KLMA 60125 peptide + 18 s_1583 + 35 s_1591  (cytoplasm)

15471. r_KLMA_60130_peptide_translation
   445 ATP + 890 H2O + 445 GTP + 21 Val-tRNA(Val) + 13 Ile-tRNA(Ile) + 22 Leu-tRNA(Leu) + 4 Trp-tRNA(Trp) + 4 Met-tRNA(Met) + 4 Cys-tRNA(Cys) + 7 His-tRNA(His) + 2 Tyr-tRNA(Tyr) + 20 Ala-tRNA(Ala) + 12 Asn-tRNA(Asn) + 19 Gln-tRNA(Gln) + 21 Gly-tRNA(Gly) + 8 Lys-tRNA(Lys) + 6 Phe-tRNA(Phe) + 8 Pro-tRNA(Pro) + 10 Ser-tRNA(Ser) + 12 Thr-tRNA(Thr) + 12 Asp-tRNA(Asp) + 9 s_0428 + 8 s_0748 -> 890 H+ + 445 ADP + 890 phosphate + 445 GDP + 21 tRNA(Val), cytoplasmic + 13 tRNA(Ile), cytoplasmic + 22 tRNA(Leu), cytoplasmic + 4 tRNA(Trp), cytoplasmic + 4 tRNA(Met), cytoplasmic + 4 tRNA(Cys), cytoplasmic + 7 tRNA(His), cytoplasmic + 2 tRNA(Tyr), cytoplasmic + 20 tRNA(Ala), cytoplasmic + 12 tRNA(Asn), cytoplasmic + 19 tRNA(Gln), cytoplasmic + 21 tRNA(Gly), cytoplasmic + 8 tRNA(Lys), cytoplasmic + 6 tRNA(Phe), cytoplasmic + 8 tRNA(Pro), cytoplasmic + 10 tRNA(Ser), cytoplasmic + 12 tRNA(Thr), cytoplasmic + 12 tRNA(Asp), cytoplasmic + KLMA 60130 peptide + 9 s_1583 + 8 s_1591  (cytoplasm)

15472. r_KLMA_60131_peptide_translation
   577 ATP + 1154 H2O + 577 GTP + 19 Val-tRNA(Val) + 22 Ile-tRNA(Ile) + 20 Leu-tRNA(Leu) + 6 Trp-tRNA(Trp) + 4 Met-tRNA(Met) + 2 Cys-tRNA(Cys) + 7 His-tRNA(His) + 9 Tyr-tRNA(Tyr) + 25 Ala-tRNA(Ala) + 16 Asn-tRNA(Asn) + 7 Gln-tRNA(Gln) + 16 Gly-tRNA(Gly) + 28 Lys-tRNA(Lys) + 11 Phe-tRNA(Phe) + 18 Pro-tRNA(Pro) + 10 Ser-tRNA(Ser) + 16 Thr-tRNA(Thr) + 22 Asp-tRNA(Asp) + 7 s_0428 + 23 s_0748 -> 1154 H+ + 577 ADP + 1154 phosphate + 577 GDP + 19 tRNA(Val), cytoplasmic + 22 tRNA(Ile), cytoplasmic + 20 tRNA(Leu), cytoplasmic + 6 tRNA(Trp), cytoplasmic + 4 tRNA(Met), cytoplasmic + 2 tRNA(Cys), cytoplasmic + 7 tRNA(His), cytoplasmic + 9 tRNA(Tyr), cytoplasmic + 25 tRNA(Ala), cytoplasmic + 16 tRNA(Asn), cytoplasmic + 7 tRNA(Gln), cytoplasmic + 16 tRNA(Gly), cytoplasmic + 28 tRNA(Lys), cytoplasmic + 11 tRNA(Phe), cytoplasmic + 18 tRNA(Pro), cytoplasmic + 10 tRNA(Ser), cytoplasmic + 16 tRNA(Thr), cytoplasmic + 22 tRNA(Asp), cytoplasmic + KLMA 60131 peptide + 7 s_1583 + 23 s_1591  (cytoplasm)

15473. r_KLMA_60162_peptide_translation
   1069 ATP + 2138 H2O + 1069 GTP + 40 Val-tRNA(Val) + 30 Ile-tRNA(Ile) + 36 Leu-tRNA(Leu) + 6 Trp-tRNA(Trp) + 16 Met-tRNA(Met) + 4 Cys-tRNA(Cys) + 17 His-tRNA(His) + 9 Tyr-tRNA(Tyr) + 27 Ala-tRNA(Ala) + 25 Asn-tRNA(Asn) + 9 Gln-tRNA(Gln) + 33 Gly-tRNA(Gly) + 37 Lys-tRNA(Lys) + 11 Phe-tRNA(Phe) + 28 Pro-tRNA(Pro) + 47 Ser-tRNA(Ser) + 31 Thr-tRNA(Thr) + 71 Asp-tRNA(Asp) + 20 s_0428 + 37 s_0748 -> 2138 H+ + 1069 ADP + 2138 phosphate + 1069 GDP + 40 tRNA(Val), cytoplasmic + 30 tRNA(Ile), cytoplasmic + 36 tRNA(Leu), cytoplasmic + 6 tRNA(Trp), cytoplasmic + 16 tRNA(Met), cytoplasmic + 4 tRNA(Cys), cytoplasmic + 17 tRNA(His), cytoplasmic + 9 tRNA(Tyr), cytoplasmic + 27 tRNA(Ala), cytoplasmic + 25 tRNA(Asn), cytoplasmic + 9 tRNA(Gln), cytoplasmic + 33 tRNA(Gly), cytoplasmic + 37 tRNA(Lys), cytoplasmic + 11 tRNA(Phe), cytoplasmic + 28 tRNA(Pro), cytoplasmic + 47 tRNA(Ser), cytoplasmic + 31 tRNA(Thr), cytoplasmic + 71 tRNA(Asp), cytoplasmic + KLMA 60162 peptide + 20 s_1583 + 37 s_1591  (cytoplasm)

15474. r_KLMA_60164_peptide_translation
   541 ATP + 1082 H2O + 541 GTP + 18 Val-tRNA(Val) + 16 Ile-tRNA(Ile) + 13 Leu-tRNA(Leu) + 8 Trp-tRNA(Trp) + 5 Met-tRNA(Met) + 6 Cys-tRNA(Cys) + 4 His-tRNA(His) + 6 Tyr-tRNA(Tyr) + 24 Ala-tRNA(Ala) + 15 Asn-tRNA(Asn) + 14 Gln-tRNA(Gln) + 16 Gly-tRNA(Gly) + 23 Lys-tRNA(Lys) + 8 Phe-tRNA(Phe) + 19 Pro-tRNA(Pro) + 18 Ser-tRNA(Ser) + 11 Thr-tRNA(Thr) + 20 Asp-tRNA(Asp) + 11 s_0428 + 15 s_0748 -> 1082 H+ + 541 ADP + 1082 phosphate + 541 GDP + 18 tRNA(Val), cytoplasmic + 16 tRNA(Ile), cytoplasmic + 13 tRNA(Leu), cytoplasmic + 8 tRNA(Trp), cytoplasmic + 5 tRNA(Met), cytoplasmic + 6 tRNA(Cys), cytoplasmic + 4 tRNA(His), cytoplasmic + 6 tRNA(Tyr), cytoplasmic + 24 tRNA(Ala), cytoplasmic + 15 tRNA(Asn), cytoplasmic + 14 tRNA(Gln), cytoplasmic + 16 tRNA(Gly), cytoplasmic + 23 tRNA(Lys), cytoplasmic + 8 tRNA(Phe), cytoplasmic + 19 tRNA(Pro), cytoplasmic + 18 tRNA(Ser), cytoplasmic + 11 tRNA(Thr), cytoplasmic + 20 tRNA(Asp), cytoplasmic + KLMA 60164 peptide + 11 s_1583 + 15 s_1591  (cytoplasm)

15475. r_KLMA_60167_peptide_translation
   679 ATP + 1358 H2O + 679 GTP + 32 Val-tRNA(Val) + 20 Ile-tRNA(Ile) + 33 Leu-tRNA(Leu) + 5 Met-tRNA(Met) + Cys-tRNA(Cys) + 7 His-tRNA(His) + 4 Tyr-tRNA(Tyr) + 28 Ala-tRNA(Ala) + 16 Asn-tRNA(Asn) + 11 Gln-tRNA(Gln) + 31 Gly-tRNA(Gly) + 24 Lys-tRNA(Lys) + 13 Phe-tRNA(Phe) + 17 Pro-tRNA(Pro) + 22 Ser-tRNA(Ser) + 25 Thr-tRNA(Thr) + 16 Asp-tRNA(Asp) + 13 s_0428 + 21 s_0748 -> 1358 H+ + 679 ADP + 1358 phosphate + 679 GDP + 32 tRNA(Val), cytoplasmic + 20 tRNA(Ile), cytoplasmic + 33 tRNA(Leu), cytoplasmic + 5 tRNA(Met), cytoplasmic + tRNA(Cys), cytoplasmic + 7 tRNA(His), cytoplasmic + 4 tRNA(Tyr), cytoplasmic + 28 tRNA(Ala), cytoplasmic + 16 tRNA(Asn), cytoplasmic + 11 tRNA(Gln), cytoplasmic + 31 tRNA(Gly), cytoplasmic + 24 tRNA(Lys), cytoplasmic + 13 tRNA(Phe), cytoplasmic + 17 tRNA(Pro), cytoplasmic + 22 tRNA(Ser), cytoplasmic + 25 tRNA(Thr), cytoplasmic + 16 tRNA(Asp), cytoplasmic + KLMA 60167 peptide + 13 s_1583 + 21 s_1591  (cytoplasm)

15476. r_KLMA_60176_peptide_translation
   783 ATP + 1566 H2O + 783 GTP + 25 Val-tRNA(Val) + 16 Ile-tRNA(Ile) + 34 Leu-tRNA(Leu) + 4 Trp-tRNA(Trp) + 2 Met-tRNA(Met) + Cys-tRNA(Cys) + 20 His-tRNA(His) + 17 Tyr-tRNA(Tyr) + 26 Ala-tRNA(Ala) + 8 Asn-tRNA(Asn) + 17 Gln-tRNA(Gln) + 23 Gly-tRNA(Gly) + 22 Lys-tRNA(Lys) + 21 Phe-tRNA(Phe) + 30 Pro-tRNA(Pro) + 25 Ser-tRNA(Ser) + 20 Thr-tRNA(Thr) + 29 Asp-tRNA(Asp) + 26 s_0428 + 25 s_0748 -> 1566 H+ + 783 ADP + 1566 phosphate + 783 GDP + 25 tRNA(Val), cytoplasmic + 16 tRNA(Ile), cytoplasmic + 34 tRNA(Leu), cytoplasmic + 4 tRNA(Trp), cytoplasmic + 2 tRNA(Met), cytoplasmic + tRNA(Cys), cytoplasmic + 20 tRNA(His), cytoplasmic + 17 tRNA(Tyr), cytoplasmic + 26 tRNA(Ala), cytoplasmic + 8 tRNA(Asn), cytoplasmic + 17 tRNA(Gln), cytoplasmic + 23 tRNA(Gly), cytoplasmic + 22 tRNA(Lys), cytoplasmic + 21 tRNA(Phe), cytoplasmic + 30 tRNA(Pro), cytoplasmic + 25 tRNA(Ser), cytoplasmic + 20 tRNA(Thr), cytoplasmic + 29 tRNA(Asp), cytoplasmic + KLMA 60176 peptide + 26 s_1583 + 25 s_1591  (cytoplasm)

15477. r_KLMA_60180_peptide_translation
   1229 ATP + 2458 H2O + 1229 GTP + 38 Val-tRNA(Val) + 45 Ile-tRNA(Ile) + 58 Leu-tRNA(Leu) + 9 Trp-tRNA(Trp) + 16 Met-tRNA(Met) + 9 Cys-tRNA(Cys) + 7 His-tRNA(His) + 15 Tyr-tRNA(Tyr) + 49 Ala-tRNA(Ala) + 25 Asn-tRNA(Asn) + 24 Gln-tRNA(Gln) + 50 Gly-tRNA(Gly) + 27 Lys-tRNA(Lys) + 41 Phe-tRNA(Phe) + 22 Pro-tRNA(Pro) + 54 Ser-tRNA(Ser) + 37 Thr-tRNA(Thr) + 28 Asp-tRNA(Asp) + 25 s_0428 + 35 s_0748 -> 2458 H+ + 1229 ADP + 2458 phosphate + 1229 GDP + 38 tRNA(Val), cytoplasmic + 45 tRNA(Ile), cytoplasmic + 58 tRNA(Leu), cytoplasmic + 9 tRNA(Trp), cytoplasmic + 16 tRNA(Met), cytoplasmic + 9 tRNA(Cys), cytoplasmic + 7 tRNA(His), cytoplasmic + 15 tRNA(Tyr), cytoplasmic + 49 tRNA(Ala), cytoplasmic + 25 tRNA(Asn), cytoplasmic + 24 tRNA(Gln), cytoplasmic + 50 tRNA(Gly), cytoplasmic + 27 tRNA(Lys), cytoplasmic + 41 tRNA(Phe), cytoplasmic + 22 tRNA(Pro), cytoplasmic + 54 tRNA(Ser), cytoplasmic + 37 tRNA(Thr), cytoplasmic + 28 tRNA(Asp), cytoplasmic + KLMA 60180 peptide + 25 s_1583 + 35 s_1591  (cytoplasm)

15478. r_KLMA_60181_peptide_translation
   891 ATP + 1782 H2O + 891 GTP + 40 Val-tRNA(Val) + 28 Ile-tRNA(Ile) + 40 Leu-tRNA(Leu) + 3 Trp-tRNA(Trp) + 10 Met-tRNA(Met) + 7 Cys-tRNA(Cys) + 5 His-tRNA(His) + 8 Tyr-tRNA(Tyr) + 46 Ala-tRNA(Ala) + 25 Asn-tRNA(Asn) + 17 Gln-tRNA(Gln) + 32 Gly-tRNA(Gly) + 31 Lys-tRNA(Lys) + 17 Phe-tRNA(Phe) + 13 Pro-tRNA(Pro) + 31 Ser-tRNA(Ser) + 29 Thr-tRNA(Thr) + 32 Asp-tRNA(Asp) + 12 s_0428 + 19 s_0748 -> 1782 H+ + 891 ADP + 1782 phosphate + 891 GDP + 40 tRNA(Val), cytoplasmic + 28 tRNA(Ile), cytoplasmic + 40 tRNA(Leu), cytoplasmic + 3 tRNA(Trp), cytoplasmic + 10 tRNA(Met), cytoplasmic + 7 tRNA(Cys), cytoplasmic + 5 tRNA(His), cytoplasmic + 8 tRNA(Tyr), cytoplasmic + 46 tRNA(Ala), cytoplasmic + 25 tRNA(Asn), cytoplasmic + 17 tRNA(Gln), cytoplasmic + 32 tRNA(Gly), cytoplasmic + 31 tRNA(Lys), cytoplasmic + 17 tRNA(Phe), cytoplasmic + 13 tRNA(Pro), cytoplasmic + 31 tRNA(Ser), cytoplasmic + 29 tRNA(Thr), cytoplasmic + 32 tRNA(Asp), cytoplasmic + KLMA 60181 peptide + 12 s_1583 + 19 s_1591  (cytoplasm)

15479. r_KLMA_60187_peptide_translation
   1253 ATP + 2506 H2O + 1253 GTP + 61 Val-tRNA(Val) + 30 Ile-tRNA(Ile) + 46 Leu-tRNA(Leu) + 10 Trp-tRNA(Trp) + 21 Met-tRNA(Met) + 5 Cys-tRNA(Cys) + 21 His-tRNA(His) + 28 Tyr-tRNA(Tyr) + 27 Ala-tRNA(Ala) + 47 Asn-tRNA(Asn) + 19 Gln-tRNA(Gln) + 41 Gly-tRNA(Gly) + 39 Lys-tRNA(Lys) + 30 Phe-tRNA(Phe) + 31 Pro-tRNA(Pro) + 24 Ser-tRNA(Ser) + 46 Thr-tRNA(Thr) + 52 Asp-tRNA(Asp) + 11 s_0428 + 37 s_0748 -> 2506 H+ + 1253 ADP + 2506 phosphate + 1253 GDP + 61 tRNA(Val), cytoplasmic + 30 tRNA(Ile), cytoplasmic + 46 tRNA(Leu), cytoplasmic + 10 tRNA(Trp), cytoplasmic + 21 tRNA(Met), cytoplasmic + 5 tRNA(Cys), cytoplasmic + 21 tRNA(His), cytoplasmic + 28 tRNA(Tyr), cytoplasmic + 27 tRNA(Ala), cytoplasmic + 47 tRNA(Asn), cytoplasmic + 19 tRNA(Gln), cytoplasmic + 41 tRNA(Gly), cytoplasmic + 39 tRNA(Lys), cytoplasmic + 30 tRNA(Phe), cytoplasmic + 31 tRNA(Pro), cytoplasmic + 24 tRNA(Ser), cytoplasmic + 46 tRNA(Thr), cytoplasmic + 52 tRNA(Asp), cytoplasmic + KLMA 60187 peptide + 11 s_1583 + 37 s_1591  (cytoplasm)

15480. r_KLMA_60192_peptide_translation
   1743 ATP + 3486 H2O + 1743 GTP + 63 Val-tRNA(Val) + 61 Ile-tRNA(Ile) + 97 Leu-tRNA(Leu) + 14 Trp-tRNA(Trp) + 32 Met-tRNA(Met) + 8 Cys-tRNA(Cys) + 23 His-tRNA(His) + 30 Tyr-tRNA(Tyr) + 49 Ala-tRNA(Ala) + 42 Asn-tRNA(Asn) + 30 Gln-tRNA(Gln) + 50 Gly-tRNA(Gly) + 40 Lys-tRNA(Lys) + 51 Phe-tRNA(Phe) + 25 Pro-tRNA(Pro) + 73 Ser-tRNA(Ser) + 38 Thr-tRNA(Thr) + 46 Asp-tRNA(Asp) + 37 s_0428 + 62 s_0748 -> 3486 H+ + 1743 ADP + 3486 phosphate + 1743 GDP + 63 tRNA(Val), cytoplasmic + 61 tRNA(Ile), cytoplasmic + 97 tRNA(Leu), cytoplasmic + 14 tRNA(Trp), cytoplasmic + 32 tRNA(Met), cytoplasmic + 8 tRNA(Cys), cytoplasmic + 23 tRNA(His), cytoplasmic + 30 tRNA(Tyr), cytoplasmic + 49 tRNA(Ala), cytoplasmic + 42 tRNA(Asn), cytoplasmic + 30 tRNA(Gln), cytoplasmic + 50 tRNA(Gly), cytoplasmic + 40 tRNA(Lys), cytoplasmic + 51 tRNA(Phe), cytoplasmic + 25 tRNA(Pro), cytoplasmic + 73 tRNA(Ser), cytoplasmic + 38 tRNA(Thr), cytoplasmic + 46 tRNA(Asp), cytoplasmic + KLMA 60192 peptide + 37 s_1583 + 62 s_1591  (cytoplasm)

15481. r_KLMA_60198_peptide_translation
   143 ATP + 286 H2O + 143 GTP + 8 Val-tRNA(Val) + 8 Ile-tRNA(Ile) + 6 Leu-tRNA(Leu) + 2 Met-tRNA(Met) + Cys-tRNA(Cys) + His-tRNA(His) + 3 Tyr-tRNA(Tyr) + 6 Ala-tRNA(Ala) + 2 Asn-tRNA(Asn) + 5 Gln-tRNA(Gln) + 5 Gly-tRNA(Gly) + 10 Lys-tRNA(Lys) + 4 Phe-tRNA(Phe) + 3 Pro-tRNA(Pro) + Thr-tRNA(Thr) + Asp-tRNA(Asp) + s_0428 + 4 s_0748 -> 286 H+ + 143 ADP + 286 phosphate + 143 GDP + 8 tRNA(Val), cytoplasmic + 8 tRNA(Ile), cytoplasmic + 6 tRNA(Leu), cytoplasmic + 2 tRNA(Met), cytoplasmic + tRNA(Cys), cytoplasmic + tRNA(His), cytoplasmic + 3 tRNA(Tyr), cytoplasmic + 6 tRNA(Ala), cytoplasmic + 2 tRNA(Asn), cytoplasmic + 5 tRNA(Gln), cytoplasmic + 5 tRNA(Gly), cytoplasmic + 10 tRNA(Lys), cytoplasmic + 4 tRNA(Phe), cytoplasmic + 3 tRNA(Pro), cytoplasmic + tRNA(Thr), cytoplasmic + tRNA(Asp), cytoplasmic + KLMA 60198 peptide + s_1583 + 4 s_1591  (cytoplasm)

15482. r_KLMA_60206_peptide_translation
   293 ATP + 586 H2O + 293 GTP + 10 Val-tRNA(Val) + 7 Ile-tRNA(Ile) + 13 Leu-tRNA(Leu) + 2 Trp-tRNA(Trp) + 3 Met-tRNA(Met) + 2 Cys-tRNA(Cys) + 4 His-tRNA(His) + 7 Tyr-tRNA(Tyr) + 8 Ala-tRNA(Ala) + 7 Asn-tRNA(Asn) + 3 Gln-tRNA(Gln) + 9 Gly-tRNA(Gly) + 11 Lys-tRNA(Lys) + 8 Phe-tRNA(Phe) + 8 Pro-tRNA(Pro) + 10 Ser-tRNA(Ser) + 12 Thr-tRNA(Thr) + 8 Asp-tRNA(Asp) + 6 s_0428 + 8 s_0748 -> 586 H+ + 293 ADP + 586 phosphate + 293 GDP + 10 tRNA(Val), cytoplasmic + 7 tRNA(Ile), cytoplasmic + 13 tRNA(Leu), cytoplasmic + 2 tRNA(Trp), cytoplasmic + 3 tRNA(Met), cytoplasmic + 2 tRNA(Cys), cytoplasmic + 4 tRNA(His), cytoplasmic + 7 tRNA(Tyr), cytoplasmic + 8 tRNA(Ala), cytoplasmic + 7 tRNA(Asn), cytoplasmic + 3 tRNA(Gln), cytoplasmic + 9 tRNA(Gly), cytoplasmic + 11 tRNA(Lys), cytoplasmic + 8 tRNA(Phe), cytoplasmic + 8 tRNA(Pro), cytoplasmic + 10 tRNA(Ser), cytoplasmic + 12 tRNA(Thr), cytoplasmic + 8 tRNA(Asp), cytoplasmic + KLMA 60206 peptide + 6 s_1583 + 8 s_1591  (cytoplasm)

15483. r_KLMA_60219_peptide_translation
   1005 ATP + 2010 H2O + 1005 GTP + 47 Val-tRNA(Val) + 37 Ile-tRNA(Ile) + 38 Leu-tRNA(Leu) + 2 Trp-tRNA(Trp) + 14 Met-tRNA(Met) + 6 Cys-tRNA(Cys) + 6 His-tRNA(His) + 15 Tyr-tRNA(Tyr) + 40 Ala-tRNA(Ala) + 28 Asn-tRNA(Asn) + 11 Gln-tRNA(Gln) + 35 Gly-tRNA(Gly) + 35 Lys-tRNA(Lys) + 14 Phe-tRNA(Phe) + 25 Pro-tRNA(Pro) + 23 Ser-tRNA(Ser) + 42 Thr-tRNA(Thr) + 33 Asp-tRNA(Asp) + 23 s_0428 + 28 s_0748 -> 2010 H+ + 1005 ADP + 2010 phosphate + 1005 GDP + 47 tRNA(Val), cytoplasmic + 37 tRNA(Ile), cytoplasmic + 38 tRNA(Leu), cytoplasmic + 2 tRNA(Trp), cytoplasmic + 14 tRNA(Met), cytoplasmic + 6 tRNA(Cys), cytoplasmic + 6 tRNA(His), cytoplasmic + 15 tRNA(Tyr), cytoplasmic + 40 tRNA(Ala), cytoplasmic + 28 tRNA(Asn), cytoplasmic + 11 tRNA(Gln), cytoplasmic + 35 tRNA(Gly), cytoplasmic + 35 tRNA(Lys), cytoplasmic + 14 tRNA(Phe), cytoplasmic + 25 tRNA(Pro), cytoplasmic + 23 tRNA(Ser), cytoplasmic + 42 tRNA(Thr), cytoplasmic + 33 tRNA(Asp), cytoplasmic + KLMA 60219 peptide + 23 s_1583 + 28 s_1591  (cytoplasm)

15484. r_KLMA_60221_peptide_translation
   1149 ATP + 2298 H2O + 1149 GTP + 49 Val-tRNA(Val) + 47 Ile-tRNA(Ile) + 54 Leu-tRNA(Leu) + 15 Trp-tRNA(Trp) + 7 Met-tRNA(Met) + 15 Cys-tRNA(Cys) + 10 His-tRNA(His) + 27 Tyr-tRNA(Tyr) + 48 Ala-tRNA(Ala) + 24 Asn-tRNA(Asn) + 12 Gln-tRNA(Gln) + 50 Gly-tRNA(Gly) + 22 Lys-tRNA(Lys) + 34 Phe-tRNA(Phe) + 22 Pro-tRNA(Pro) + 46 Ser-tRNA(Ser) + 32 Thr-tRNA(Thr) + 18 Asp-tRNA(Asp) + 21 s_0428 + 21 s_0748 -> 2298 H+ + 1149 ADP + 2298 phosphate + 1149 GDP + 49 tRNA(Val), cytoplasmic + 47 tRNA(Ile), cytoplasmic + 54 tRNA(Leu), cytoplasmic + 15 tRNA(Trp), cytoplasmic + 7 tRNA(Met), cytoplasmic + 15 tRNA(Cys), cytoplasmic + 10 tRNA(His), cytoplasmic + 27 tRNA(Tyr), cytoplasmic + 48 tRNA(Ala), cytoplasmic + 24 tRNA(Asn), cytoplasmic + 12 tRNA(Gln), cytoplasmic + 50 tRNA(Gly), cytoplasmic + 22 tRNA(Lys), cytoplasmic + 34 tRNA(Phe), cytoplasmic + 22 tRNA(Pro), cytoplasmic + 46 tRNA(Ser), cytoplasmic + 32 tRNA(Thr), cytoplasmic + 18 tRNA(Asp), cytoplasmic + KLMA 60221 peptide + 21 s_1583 + 21 s_1591  (cytoplasm)

15485. r_KLMA_60222_peptide_translation
   871 ATP + 1742 H2O + 871 GTP + 30 Val-tRNA(Val) + 22 Ile-tRNA(Ile) + 40 Leu-tRNA(Leu) + 2 Trp-tRNA(Trp) + 6 Met-tRNA(Met) + 13 Cys-tRNA(Cys) + 16 His-tRNA(His) + 23 Tyr-tRNA(Tyr) + 31 Ala-tRNA(Ala) + 19 Asn-tRNA(Asn) + 13 Gln-tRNA(Gln) + 22 Gly-tRNA(Gly) + 35 Lys-tRNA(Lys) + 30 Phe-tRNA(Phe) + 20 Pro-tRNA(Pro) + 21 Ser-tRNA(Ser) + 29 Thr-tRNA(Thr) + 26 Asp-tRNA(Asp) + 10 s_0428 + 27 s_0748 -> 1742 H+ + 871 ADP + 1742 phosphate + 871 GDP + 30 tRNA(Val), cytoplasmic + 22 tRNA(Ile), cytoplasmic + 40 tRNA(Leu), cytoplasmic + 2 tRNA(Trp), cytoplasmic + 6 tRNA(Met), cytoplasmic + 13 tRNA(Cys), cytoplasmic + 16 tRNA(His), cytoplasmic + 23 tRNA(Tyr), cytoplasmic + 31 tRNA(Ala), cytoplasmic + 19 tRNA(Asn), cytoplasmic + 13 tRNA(Gln), cytoplasmic + 22 tRNA(Gly), cytoplasmic + 35 tRNA(Lys), cytoplasmic + 30 tRNA(Phe), cytoplasmic + 20 tRNA(Pro), cytoplasmic + 21 tRNA(Ser), cytoplasmic + 29 tRNA(Thr), cytoplasmic + 26 tRNA(Asp), cytoplasmic + KLMA 60222 peptide + 10 s_1583 + 27 s_1591  (cytoplasm)

15486. r_KLMA_60226_peptide_translation
   1221 ATP + 2442 H2O + 1221 GTP + 54 Val-tRNA(Val) + 34 Ile-tRNA(Ile) + 44 Leu-tRNA(Leu) + 7 Trp-tRNA(Trp) + 10 Met-tRNA(Met) + 8 Cys-tRNA(Cys) + 11 His-tRNA(His) + 18 Tyr-tRNA(Tyr) + 54 Ala-tRNA(Ala) + 28 Asn-tRNA(Asn) + 25 Gln-tRNA(Gln) + 38 Gly-tRNA(Gly) + 34 Lys-tRNA(Lys) + 23 Phe-tRNA(Phe) + 28 Pro-tRNA(Pro) + 50 Ser-tRNA(Ser) + 31 Thr-tRNA(Thr) + 36 Asp-tRNA(Asp) + 33 s_0428 + 44 s_0748 -> 2442 H+ + 1221 ADP + 2442 phosphate + 1221 GDP + 54 tRNA(Val), cytoplasmic + 34 tRNA(Ile), cytoplasmic + 44 tRNA(Leu), cytoplasmic + 7 tRNA(Trp), cytoplasmic + 10 tRNA(Met), cytoplasmic + 8 tRNA(Cys), cytoplasmic + 11 tRNA(His), cytoplasmic + 18 tRNA(Tyr), cytoplasmic + 54 tRNA(Ala), cytoplasmic + 28 tRNA(Asn), cytoplasmic + 25 tRNA(Gln), cytoplasmic + 38 tRNA(Gly), cytoplasmic + 34 tRNA(Lys), cytoplasmic + 23 tRNA(Phe), cytoplasmic + 28 tRNA(Pro), cytoplasmic + 50 tRNA(Ser), cytoplasmic + 31 tRNA(Thr), cytoplasmic + 36 tRNA(Asp), cytoplasmic + KLMA 60226 peptide + 33 s_1583 + 44 s_1591  (cytoplasm)

15487. r_KLMA_60227_peptide_translation
   2213 ATP + 4426 H2O + 2213 GTP + 55 Val-tRNA(Val) + 64 Ile-tRNA(Ile) + 94 Leu-tRNA(Leu) + 11 Trp-tRNA(Trp) + 25 Met-tRNA(Met) + 9 Cys-tRNA(Cys) + 29 His-tRNA(His) + 36 Tyr-tRNA(Tyr) + 68 Ala-tRNA(Ala) + 58 Asn-tRNA(Asn) + 38 Gln-tRNA(Gln) + 58 Gly-tRNA(Gly) + 83 Lys-tRNA(Lys) + 52 Phe-tRNA(Phe) + 64 Pro-tRNA(Pro) + 117 Ser-tRNA(Ser) + 65 Thr-tRNA(Thr) + 63 Asp-tRNA(Asp) + 50 s_0428 + 67 s_0748 -> 4426 H+ + 2213 ADP + 4426 phosphate + 2213 GDP + 55 tRNA(Val), cytoplasmic + 64 tRNA(Ile), cytoplasmic + 94 tRNA(Leu), cytoplasmic + 11 tRNA(Trp), cytoplasmic + 25 tRNA(Met), cytoplasmic + 9 tRNA(Cys), cytoplasmic + 29 tRNA(His), cytoplasmic + 36 tRNA(Tyr), cytoplasmic + 68 tRNA(Ala), cytoplasmic + 58 tRNA(Asn), cytoplasmic + 38 tRNA(Gln), cytoplasmic + 58 tRNA(Gly), cytoplasmic + 83 tRNA(Lys), cytoplasmic + 52 tRNA(Phe), cytoplasmic + 64 tRNA(Pro), cytoplasmic + 117 tRNA(Ser), cytoplasmic + 65 tRNA(Thr), cytoplasmic + 63 tRNA(Asp), cytoplasmic + KLMA 60227 peptide + 50 s_1583 + 67 s_1591  (cytoplasm)

15488. r_KLMA_60243_peptide_translation
   1113 ATP + 2226 H2O + 1113 GTP + 36 Val-tRNA(Val) + 39 Ile-tRNA(Ile) + 54 Leu-tRNA(Leu) + 9 Trp-tRNA(Trp) + 15 Met-tRNA(Met) + 5 Cys-tRNA(Cys) + 15 His-tRNA(His) + 16 Tyr-tRNA(Tyr) + 43 Ala-tRNA(Ala) + 29 Asn-tRNA(Asn) + 20 Gln-tRNA(Gln) + 29 Gly-tRNA(Gly) + 38 Lys-tRNA(Lys) + 22 Phe-tRNA(Phe) + 30 Pro-tRNA(Pro) + 19 Ser-tRNA(Ser) + 42 Thr-tRNA(Thr) + 31 Asp-tRNA(Asp) + 24 s_0428 + 40 s_0748 -> 2226 H+ + 1113 ADP + 2226 phosphate + 1113 GDP + 36 tRNA(Val), cytoplasmic + 39 tRNA(Ile), cytoplasmic + 54 tRNA(Leu), cytoplasmic + 9 tRNA(Trp), cytoplasmic + 15 tRNA(Met), cytoplasmic + 5 tRNA(Cys), cytoplasmic + 15 tRNA(His), cytoplasmic + 16 tRNA(Tyr), cytoplasmic + 43 tRNA(Ala), cytoplasmic + 29 tRNA(Asn), cytoplasmic + 20 tRNA(Gln), cytoplasmic + 29 tRNA(Gly), cytoplasmic + 38 tRNA(Lys), cytoplasmic + 22 tRNA(Phe), cytoplasmic + 30 tRNA(Pro), cytoplasmic + 19 tRNA(Ser), cytoplasmic + 42 tRNA(Thr), cytoplasmic + 31 tRNA(Asp), cytoplasmic + KLMA 60243 peptide + 24 s_1583 + 40 s_1591  (cytoplasm)

15489. r_KLMA_60252_peptide_translation
   1977 ATP + 3954 H2O + 1977 GTP + 52 Val-tRNA(Val) + 51 Ile-tRNA(Ile) + 76 Leu-tRNA(Leu) + 4 Trp-tRNA(Trp) + 10 Met-tRNA(Met) + 7 Cys-tRNA(Cys) + 24 His-tRNA(His) + 49 Tyr-tRNA(Tyr) + 62 Ala-tRNA(Ala) + 47 Asn-tRNA(Asn) + 38 Gln-tRNA(Gln) + 46 Gly-tRNA(Gly) + 91 Lys-tRNA(Lys) + 38 Phe-tRNA(Phe) + 54 Pro-tRNA(Pro) + 71 Ser-tRNA(Ser) + 66 Thr-tRNA(Thr) + 46 Asp-tRNA(Asp) + 69 s_0428 + 87 s_0748 -> 3954 H+ + 1977 ADP + 3954 phosphate + 1977 GDP + 52 tRNA(Val), cytoplasmic + 51 tRNA(Ile), cytoplasmic + 76 tRNA(Leu), cytoplasmic + 4 tRNA(Trp), cytoplasmic + 10 tRNA(Met), cytoplasmic + 7 tRNA(Cys), cytoplasmic + 24 tRNA(His), cytoplasmic + 49 tRNA(Tyr), cytoplasmic + 62 tRNA(Ala), cytoplasmic + 47 tRNA(Asn), cytoplasmic + 38 tRNA(Gln), cytoplasmic + 46 tRNA(Gly), cytoplasmic + 91 tRNA(Lys), cytoplasmic + 38 tRNA(Phe), cytoplasmic + 54 tRNA(Pro), cytoplasmic + 71 tRNA(Ser), cytoplasmic + 66 tRNA(Thr), cytoplasmic + 46 tRNA(Asp), cytoplasmic + KLMA 60252 peptide + 69 s_1583 + 87 s_1591  (cytoplasm)

15490. r_KLMA_60256_peptide_translation
   1311 ATP + 2622 H2O + 1311 GTP + 55 Val-tRNA(Val) + 36 Ile-tRNA(Ile) + 72 Leu-tRNA(Leu) + 10 Trp-tRNA(Trp) + 20 Met-tRNA(Met) + 13 Cys-tRNA(Cys) + 7 His-tRNA(His) + 22 Tyr-tRNA(Tyr) + 44 Ala-tRNA(Ala) + 31 Asn-tRNA(Asn) + 21 Gln-tRNA(Gln) + 49 Gly-tRNA(Gly) + 30 Lys-tRNA(Lys) + 37 Phe-tRNA(Phe) + 24 Pro-tRNA(Pro) + 54 Ser-tRNA(Ser) + 50 Thr-tRNA(Thr) + 28 Asp-tRNA(Asp) + 26 s_0428 + 26 s_0748 -> 2622 H+ + 1311 ADP + 2622 phosphate + 1311 GDP + 55 tRNA(Val), cytoplasmic + 36 tRNA(Ile), cytoplasmic + 72 tRNA(Leu), cytoplasmic + 10 tRNA(Trp), cytoplasmic + 20 tRNA(Met), cytoplasmic + 13 tRNA(Cys), cytoplasmic + 7 tRNA(His), cytoplasmic + 22 tRNA(Tyr), cytoplasmic + 44 tRNA(Ala), cytoplasmic + 31 tRNA(Asn), cytoplasmic + 21 tRNA(Gln), cytoplasmic + 49 tRNA(Gly), cytoplasmic + 30 tRNA(Lys), cytoplasmic + 37 tRNA(Phe), cytoplasmic + 24 tRNA(Pro), cytoplasmic + 54 tRNA(Ser), cytoplasmic + 50 tRNA(Thr), cytoplasmic + 28 tRNA(Asp), cytoplasmic + KLMA 60256 peptide + 26 s_1583 + 26 s_1591  (cytoplasm)

15491. r_KLMA_60260_peptide_translation
   871 ATP + 1742 H2O + 871 GTP + 20 Val-tRNA(Val) + 32 Ile-tRNA(Ile) + 47 Leu-tRNA(Leu) + 6 Trp-tRNA(Trp) + 12 Met-tRNA(Met) + 8 Cys-tRNA(Cys) + 11 His-tRNA(His) + 18 Tyr-tRNA(Tyr) + 11 Ala-tRNA(Ala) + 23 Asn-tRNA(Asn) + 18 Gln-tRNA(Gln) + 20 Gly-tRNA(Gly) + 33 Lys-tRNA(Lys) + 23 Phe-tRNA(Phe) + 15 Pro-tRNA(Pro) + 49 Ser-tRNA(Ser) + 22 Thr-tRNA(Thr) + 23 Asp-tRNA(Asp) + 22 s_0428 + 22 s_0748 -> 1742 H+ + 871 ADP + 1742 phosphate + 871 GDP + 20 tRNA(Val), cytoplasmic + 32 tRNA(Ile), cytoplasmic + 47 tRNA(Leu), cytoplasmic + 6 tRNA(Trp), cytoplasmic + 12 tRNA(Met), cytoplasmic + 8 tRNA(Cys), cytoplasmic + 11 tRNA(His), cytoplasmic + 18 tRNA(Tyr), cytoplasmic + 11 tRNA(Ala), cytoplasmic + 23 tRNA(Asn), cytoplasmic + 18 tRNA(Gln), cytoplasmic + 20 tRNA(Gly), cytoplasmic + 33 tRNA(Lys), cytoplasmic + 23 tRNA(Phe), cytoplasmic + 15 tRNA(Pro), cytoplasmic + 49 tRNA(Ser), cytoplasmic + 22 tRNA(Thr), cytoplasmic + 23 tRNA(Asp), cytoplasmic + KLMA 60260 peptide + 22 s_1583 + 22 s_1591  (cytoplasm)

15492. r_KLMA_60261_peptide_translation
   479 ATP + 958 H2O + 479 GTP + 14 Val-tRNA(Val) + 20 Ile-tRNA(Ile) + 22 Leu-tRNA(Leu) + 3 Trp-tRNA(Trp) + 4 Met-tRNA(Met) + 3 Cys-tRNA(Cys) + 6 His-tRNA(His) + 9 Tyr-tRNA(Tyr) + 17 Ala-tRNA(Ala) + 10 Asn-tRNA(Asn) + Gln-tRNA(Gln) + 10 Gly-tRNA(Gly) + 17 Lys-tRNA(Lys) + 13 Phe-tRNA(Phe) + 7 Pro-tRNA(Pro) + 14 Ser-tRNA(Ser) + 13 Thr-tRNA(Thr) + 24 Asp-tRNA(Asp) + 12 s_0428 + 20 s_0748 -> 958 H+ + 479 ADP + 958 phosphate + 479 GDP + 14 tRNA(Val), cytoplasmic + 20 tRNA(Ile), cytoplasmic + 22 tRNA(Leu), cytoplasmic + 3 tRNA(Trp), cytoplasmic + 4 tRNA(Met), cytoplasmic + 3 tRNA(Cys), cytoplasmic + 6 tRNA(His), cytoplasmic + 9 tRNA(Tyr), cytoplasmic + 17 tRNA(Ala), cytoplasmic + 10 tRNA(Asn), cytoplasmic + tRNA(Gln), cytoplasmic + 10 tRNA(Gly), cytoplasmic + 17 tRNA(Lys), cytoplasmic + 13 tRNA(Phe), cytoplasmic + 7 tRNA(Pro), cytoplasmic + 14 tRNA(Ser), cytoplasmic + 13 tRNA(Thr), cytoplasmic + 24 tRNA(Asp), cytoplasmic + KLMA 60261 peptide + 12 s_1583 + 20 s_1591  (cytoplasm)

15493. r_KLMA_60263_peptide_translation
   785 ATP + 1570 H2O + 785 GTP + 33 Val-tRNA(Val) + 29 Ile-tRNA(Ile) + 44 Leu-tRNA(Leu) + 6 Trp-tRNA(Trp) + 13 Met-tRNA(Met) + 5 Cys-tRNA(Cys) + 13 His-tRNA(His) + 17 Tyr-tRNA(Tyr) + 15 Ala-tRNA(Ala) + 16 Asn-tRNA(Asn) + 12 Gln-tRNA(Gln) + 25 Gly-tRNA(Gly) + 15 Lys-tRNA(Lys) + 43 Phe-tRNA(Phe) + 16 Pro-tRNA(Pro) + 30 Ser-tRNA(Ser) + 20 Thr-tRNA(Thr) + 10 Asp-tRNA(Asp) + 9 s_0428 + 21 s_0748 -> 1570 H+ + 785 ADP + 1570 phosphate + 785 GDP + 33 tRNA(Val), cytoplasmic + 29 tRNA(Ile), cytoplasmic + 44 tRNA(Leu), cytoplasmic + 6 tRNA(Trp), cytoplasmic + 13 tRNA(Met), cytoplasmic + 5 tRNA(Cys), cytoplasmic + 13 tRNA(His), cytoplasmic + 17 tRNA(Tyr), cytoplasmic + 15 tRNA(Ala), cytoplasmic + 16 tRNA(Asn), cytoplasmic + 12 tRNA(Gln), cytoplasmic + 25 tRNA(Gly), cytoplasmic + 15 tRNA(Lys), cytoplasmic + 43 tRNA(Phe), cytoplasmic + 16 tRNA(Pro), cytoplasmic + 30 tRNA(Ser), cytoplasmic + 20 tRNA(Thr), cytoplasmic + 10 tRNA(Asp), cytoplasmic + KLMA 60263 peptide + 9 s_1583 + 21 s_1591  (cytoplasm)